L_lactis_310 (DriesClose/Validation-PaRMMoSaHN): L-homophenylalanine biosynthesis
Organism: an organism or community that the file does not name
3 reactions and 3 genes.

1. L-phenylalanine:pyruvate aminotransferase, EC 2.6.1.58
   Pyruvate + L-Phenylalanine <-> L-Alanine + Phenylpyruvate  (cytosol)

2. L-tyrosine:pyruvate aminotransferase, EC 2.6.1.58
   Pyruvate + L-Tyrosine <-> L-Alanine + p-hydroxyphenylpyruvate  (cytosol)

3. L-Phenylalanine:2-oxoglutarate aminotransferase, EC 2.6.1.1, 2.6.1.57, 2.6.1.27
   2-Oxoglutarate + L-Phenylalanine <-> L-Glutamate + Phenylpyruvate  (cytosol)
   Genes: MAHDIM_00625 or MAHDIM_01400 or MAHDIM_10410

Genes: MAHDIM_00625, MAHDIM_01400, MAHDIM_10410